Oxidative Phosphorylation in Pseudomonas putida KT2440
Subsystem of EMBL GEMs Pseudomonas putida KT2440, a genome-scale metabolic model of Pseudomonas putida KT2440. It holds 22 reactions and 66 genes.
The model file names no subsystems; reactions are grouped by the subsystem or pathway that their identifiers have in BiGG, VMH, KEGG or MetaCyc, so a group may be only a fragment of its pathway.

1. ATP synthase (four protons for one ATP) (periplasm) (ATPS4rpp), EC 3.6.3.14
   ADP [cytosol] + Phosphate [cytosol] + 4 H+ [periplasm] → ATP [cytosol] + 3 H+ [cytosol] + H2O [cytosol]
   Genes: NP_747512.1 and NP_747513.1 and NP_747514.1 and NP_747515.1 and NP_747516.1 and NP_747517.1 and NP_747518.1 and NP_747519.1

2. Cytochrome oxidase bd (ubiquinol-8: 2 protons) (periplasm) (CYTBDpp)
   2 H+ [cytosol] + 0.5 O2 [cytosol] + Ubiquinol-8 [cytosol] → H2O [cytosol] + Ubiquinone-8 [cytosol] + 2 H+ [periplasm]
   Genes: NP_746759.1 and NP_746760.1

3. Cytochrome oxidase bo3 (ubiquinol-8: 4 protons) (periplasm) (CYTBO3_4pp)
   4 H+ [cytosol] + 0.5 O2 [cytosol] + Ubiquinol-8 [cytosol] → H2O [cytosol] + Ubiquinone-8 [cytosol] + 4 H+ [periplasm]
   Genes: NP_742973.1 and NP_742974.1 and NP_742975.1 and NP_742976.1

4. Glucose dehydrogenase (ubiquinone-8 as acceptor) (periplasm) (GLCDpp)
   Ubiquinone-8 [cytosol] + D-Glucose [periplasm] + H2O [periplasm] → Ubiquinol-8 [cytosol] + D-Gluconate [periplasm] + H+ [periplasm]
   Genes: NP_743602.1 or NP_744347.1

5. L-Lactate dehydrogenase (ubiquinone) (L_LACD2), EC 1.1.2.3
   L-Lactate + Ubiquinone-8 → Pyruvate + Ubiquinol-8  (cytosol)
   Genes: NP_746844.1

6. NADH dehydrogenase (menaquinone-8 & 0 protons) (NADH10)
   H+ + Menaquinone 8 + NADH → Menaquinol 8 + NAD+  (cytosol)
   Genes: NP_743801.1 or NP_745011.1

7. NADH dehydrogenase (ubiquinone-8 & 3 protons) (periplasm) (NADH16pp), EC 1.6.5.3
   4 H+ [cytosol] + NADH [cytosol] + Ubiquinone-8 [cytosol] → NAD+ [cytosol] + Ubiquinol-8 [cytosol] + 3 H+ [periplasm]
   Genes: NP_746238.1 and NP_746239.1 and NP_746240.1 and NP_746241.1 and NP_746242.1 and NP_746243.1 and NP_746244.1 and NP_746245.1 and NP_746246.1 and NP_746247.1 and NP_746248.1 and NP_746249.1 and NP_746250.1

8. NADH dehydrogenase (ubiquinone-8 ) (NADH5)
   H+ + NADH + Ubiquinone-8 → NAD+ + Ubiquinol-8  (cytosol)
   Genes: NP_742787.1 or NP_745011.1

9. NADPH Quinone Reductase (Ubiquinone-8) (NADPHQR2)
   H+ + NADPH + Ubiquinone-8 → NADP+ + Ubiquinol-8  (cytosol)
   Genes: NP_742242.1 or NP_745742.1 or NP_746770.1

10. NADPH Quinone Reductase (Menaquinone-8) (NADPHQR3)
   H+ + Menaquinone 8 + NADPH → Menaquinol 8 + NADP+  (cytosol)
   Genes: NP_743801.1 or NP_746770.1

11. NAD transhydrogenase (NADTRHD), EC 1.6.1.3
   NAD+ + NADPH → NADH + NADP+  (cytosol)
   Genes: NP_744300.1 or (NP_742325.1 and YP_009236894.1) or (NP_742325.1 and YP_009236895.1)

12. Nitrite Reductase (NADH) (NTRIR2x), EC 1.7.1.4
   5 H+ + 3 NADH + Nitrite → 2 H2O + 3 NAD+ + Ammonium  (cytosol)
   Genes: NP_743862.1 and NP_743863.1

13. QRr
   H+ + NADPH + Ubiquinone → NADP+ + Ubiquinol  (cytosol)
   Genes: NP_743877.1

14. Succinate dehydrogenase (irreversible) (SUCDi)
   Ubiquinone-8 + Succinate → Fumarate + Ubiquinol-8  (cytosol)
   Genes: NP_746307.1 and NP_746308.1 and NP_746309.1 and NP_746310.1

15. NAD(P) transhydrogenase (THD2), EC 1.6.1.1
   NADH [cytosol] + NADP+ [cytosol] + 2 H+ [extracellular space] → 2 H+ [cytosol] + NAD+ [cytosol] + NADPH [cytosol]
   Genes: NP_742325.1 and YP_009236895.1

16. NAD(P) transhydrogenase (periplasm) (THD2pp), EC 1.6.1.1
   NADH [cytosol] + NADP+ [cytosol] + 2 H+ [periplasm] → 2 H+ [cytosol] + NAD+ [cytosol] + NADPH [cytosol]
   Genes: NP_742325.1 and YP_009236895.1

17. Thioredoxin reductase (NADPH) (TRDR), EC 1.8.1.9
   H+ + NADPH + Oxidized thioredoxin → NADP+ + Reduced thioredoxin  (cytosol)
   Genes: NP_742674.1 or NP_742947.1 or NP_744588.1 or NP_747170.1

18. CYO1b
   0.5 O2 + 2 Ferrocytochrome c C42H53FeN8O6S2 → H2O + 2 Ferricytochrome c  (cytosol)
   Genes: (NP_742273.1 and NP_742274.1 and NP_742275.1 and NP_742276.1) or (NP_746366.1 and NP_746367.1 and NP_746368.1 and NP_746369.1) or (NP_746371.1 and NP_746372.1 and NP_746373.1 and NP_746374.1)

19. CYO1 KT (CYO1_KT)
   2 H+ [cytosol] + Ubiquinol-8 [cytosol] + 2 Ferricytochrome c [cytosol] → Ubiquinone-8 [cytosol] + 2 H+ [periplasm] + 2 Ferrocytochrome c C42H53FeN8O6S2 [cytosol]
   Genes: NP_743477.1 and NP_743478.1 and NP_743479.1

20. Dimethyl sulfoxide reductase (Demethylmenaquinol 8) (DMSOR2e)
   2-Demethylmenaquinol 8 [cytosol] + Dimethyl sulfoxide [extracellular space] → 2-Demethylmenaquinone 8 [cytosol] + Dimethyl sulfide [extracellular space] + H2O [extracellular space]

21. NADH dehydrogenase (demethylmenaquinone-8 & 0 protons) (NADH9)
   2-Demethylmenaquinone 8 + H+ + NADH → 2-Demethylmenaquinol 8 + NAD+  (cytosol)
   Genes: NP_745011.1

22. NADPH Quinone Reductase (2-Demethylmenaquinone-8) (NADPHQR4)
   2-Demethylmenaquinone 8 + H+ + NADPH → 2-Demethylmenaquinol 8 + NADP+  (cytosol)
   Genes: NP_746770.1

Genes: NP_747512.1, NP_747513.1, NP_747514.1, NP_747515.1, NP_747516.1, NP_747517.1, NP_747518.1, NP_747519.1, NP_742273.1, NP_742274.1, NP_742275.1, NP_742276.1, NP_746366.1, NP_746367.1, NP_746368.1, NP_746369.1, NP_746371.1, NP_746372.1, NP_746373.1, NP_746374.1, NP_743477.1, NP_743478.1, NP_743479.1, NP_746759.1, NP_746760.1, NP_742973.1, NP_742974.1, NP_742975.1, NP_742976.1, NP_743602.1, NP_744347.1, NP_746844.1, NP_743801.1, NP_745011.1, NP_746238.1, NP_746239.1, NP_746240.1, NP_746241.1, NP_746242.1, NP_746243.1, NP_746244.1, NP_746245.1, NP_746246.1, NP_746247.1, NP_746248.1, NP_746249.1, NP_746250.1, NP_742787.1, NP_742242.1, NP_745742.1, NP_746770.1, NP_744300.1, NP_742325.1, YP_009236894.1, YP_009236895.1, NP_743862.1, NP_743863.1, NP_743877.1, NP_746307.1, NP_746308.1, NP_746309.1, NP_746310.1, NP_742674.1, NP_742947.1, NP_744588.1, NP_747170.1